AGORA 1.03 Oxalobacter formigenes OXCC13: Biotin metabolism
Organism: Oxalobacter formigenes OXCC13
16 reactions and 9 genes.

reaction | equation | compartment | EC | gene rule | PMID
AOXSr: 8-amino-7-oxononanoate synthase | L-alanine + H+ + Pimeloyl-CoA ⇌ 8-Amino-7-oxononanoate + CO2 + CoA | cytosol | 2.3.1.47 | 556269.4.peg.2357 | -
AMAOTr: adenosylmethionine-8-amino-7-oxononanoate transaminase | 8-Amino-7-oxononanoate + S-Adenosyl-L-methionine ⇌ S-Adenosyl-4-methylthio-2-oxobutanoate + 7,8-Diaminononanoate | cytosol | 2.6.1.62 | 556269.4.peg.751 | -
DBTS: dethiobiotin synthase | ATP + CO2 + 7,8-Diaminononanoate → ADP + Dethiobiotin + 3 H+ + phosphate | cytosol | 6.3.3.3 | 556269.4.peg.752 | -
BTS4: Biotin synthase | S-Adenosyl-L-methionine + Dethiobiotin + Sulfur → Biotin + 5-Deoxyadenosine + H+ + L-methionine | cytosol | 2.8.1.6 | 556269.4.peg.753 | -
AOXSr2: 8-amino-7-oxononanoate synthase (pimeloyl-ACP) | L-alanine + H+ + Pimeloyl-ACP ⇌ 8-Amino-7-oxononanoate + acyl carrier protein + CO2 | cytosol | 2.3.1.47 | 556269.4.peg.2357 | -
BTNCLi: biotin-carboxyl-carrier-protein:carbon-dioxide ligase (ADP-forming) | Holocarboxylase (biotin covalent bound to Lys residue of apoC) + ATP + Bicarbonate → ADP + Carboxybiotin-carboxyl-carrier protein + H+ + phosphate | cytosol | - | 556269.4.peg.703 and 556269.4.peg.704 | -
MALCOAMT: Malonyl-CoA methyltransferase BioC | S-Adenosyl-L-methionine + Malonyl-CoA → S-Adenosyl-L-homocysteine + Malonyl-CoA methyl ester | cytosol | - | - | -
MALCOACD: Malonyl-CoA condensation catalyzed by FabH | H+ + Malonyl-[acyl-carrier protein] + Malonyl-CoA methyl ester → 3-ketoglutaryl-ACP methyl ester + CO2 + CoA | cytosol | - | 556269.4.peg.1222 or 556269.4.peg.2359 | -
3OAACPR1: 3-ketoacyl-ACP-reductase (FabG) | 3-ketoglutaryl-ACP methyl ester + H+ + NADPH → 3-hydroxyglutaryl-ACP methyl ester + NADP+ | cytosol | - | 556269.4.peg.1222 or 556269.4.peg.2359 | -
3HACPR1: 3-hydroxyacyl-ACP-dehydratase (FabZ) | 3-hydroxyglutaryl-ACP methyl ester → Enoylglutaryl-ACP methyl ester + H2O | cytosol | - | 556269.4.peg.1222 or 556269.4.peg.2359 | -
EACPR1: Enoyl-ACP-reductase (FabI) | Enoylglutaryl-ACP methyl ester + H+ + NADPH → Glutaryl-ACP methyl ester + NADP+ | cytosol | - | 556269.4.peg.1222 or 556269.4.peg.2359 | -
GACPCD: Glutaryl-ACP condensation catalyzed by FabB or FabF | Glutaryl-ACP methyl ester + H+ + Malonyl-[acyl-carrier protein] → 3-ketopimeloyl-ACP methyl ester + acyl carrier protein + CO2 | cytosol | - | 556269.4.peg.1222 or 556269.4.peg.2359 | -
3OAACPR2: 3-ketoacyl-ACP-reductase (FabG) | 3-ketopimeloyl-ACP methyl ester + H+ + NADPH → 3-hydroxypimeloyl-ACP methyl ester + NADP+ | cytosol | - | 556269.4.peg.1222 or 556269.4.peg.2359 | -
3HACPR2: 3-hydroxyacyl-ACP-dehydratase (FabZ) | 3-hydroxypimeloyl-ACP methyl ester → Enoylpimeloyl-ACP methyl ester + H2O | cytosol | - | 556269.4.peg.1222 or 556269.4.peg.2359 | -
EACPR2: Enoyl-ACP-reductase (FabI) | Enoylpimeloyl-ACP methyl ester + H+ + NADPH → NADP+ + Pimeloyl-ACP methyl ester | cytosol | - | 556269.4.peg.1222 or 556269.4.peg.2359 | -
PMACPME: Cleavage of ester from pimeloyl-ACP methyl ester (BioH) | H2O + Pimeloyl-ACP methyl ester → H+ + methanol + Pimeloyl-ACP | cytosol | - | 556269.4.peg.2358 | -